A KEGG organism pathway
Organism: Burkholderia pseudomallei 668 (Prokaryotes > Bacteria > Betaproteobacteria > Burkholderia)
Genes are placed on KEGG's reference pathway by orthology. The organism may not use every step.

## Reaction sequence 1
1. L-Leucine <=> 4-Methyl-2-oxopentanoate. L-Leucine + 2-Oxoglutarate <=> 4-Methyl-2-oxopentanoate + L-Glutamate (R01090, EC 2.6.1.42). Catalysed by branched-chain amino acid aminotransferase: ilvE (BURPS668_A2593), ilvE (BURPS668_0830).
2. 4-Methyl-2-oxopentanoate + Enzyme N6-(lipoyl)lysine => [Dihydrolipoyllysine-residue (2-methylpropanoyl)transferase] S-(3-methylbutanoyl)dihydrolipoyllysine. 4-Methyl-2-oxopentanoate + Thiamin diphosphate <=> 3-Methyl-1-hydroxybutyl-ThPP + CO2 (R07601, EC 1.2.4.4). Catalysed by 2-oxoisovalerate dehydrogenase E1 component subunit alpha: BURPS668_A3193; 2-oxoisovalerate dehydrogenase E1 component subunit beta: BURPS668_A3192. Then: 3-Methyl-1-hydroxybutyl-ThPP + Enzyme N6-(lipoyl)lysine <=> [Dihydrolipoyllysine-residue (2-methylpropanoyl)transferase] S-(3-methylbutanoyl)dihydrolipoyllysine + Thiamin diphosphate (R07602, EC 1.2.4.4). Catalysed by 2-oxoisovalerate dehydrogenase E1 component subunit alpha: BURPS668_A3193; 2-oxoisovalerate dehydrogenase E1 component subunit beta: BURPS668_A3192.
3. [Dihydrolipoyllysine-residue (2-methylpropanoyl)transferase] S-(3-methylbutanoyl)dihydrolipoyllysine => 3-Methylbutanoyl-CoA + Enzyme N6-(dihydrolipoyl)lysine. 3-Methylbutanoyl-CoA + Enzyme N6-(dihydrolipoyl)lysine <=> CoA + [Dihydrolipoyllysine-residue (2-methylpropanoyl)transferase] S-(3-methylbutanoyl)dihydrolipoyllysine (R04097, EC 2.3.1.168). Catalysed by 2-oxoisovalerate dehydrogenase E2 component (dihydrolipoyl transacylase): BURPS668_A3191.
4. Enzyme N6-(dihydrolipoyl)lysine => Enzyme N6-(lipoyl)lysine. Enzyme N6-(dihydrolipoyl)lysine + NAD+ <=> Enzyme N6-(lipoyl)lysine + NADH + H+ (R07618, EC 1.8.1.4). Catalysed by dihydrolipoyl dehydrogenase: lpdA (BURPS668_1752), lpdA (BURPS668_2610), lpdA (BURPS668_A3190).
5. From the product of step 3: 3-Methylbutanoyl-CoA => 3-Methylcrotonyl-CoA. 3-Methylbutanoyl-CoA + FAD <=> 3-Methylcrotonyl-CoA + FADH2 (R04095, EC 1.3.8.4, 1.3.8.7). Catalysed by acyl-CoA dehydrogenase: BURPS668_A2926, BURPS668_1313, BURPS668_0521, BURPS668_0641, BURPS668_A2654; isovaleryl-CoA dehydrogenase: BURPS668_A2056.
6. 3-Methylcrotonyl-CoA => 3-Methylglutaconyl-CoA. ATP + 3-Methylcrotonyl-CoA + HCO3- <=> ADP + Orthophosphate + 3-Methylglutaconyl-CoA (R04138, EC 6.4.1.4). Catalysed by 3-methylcrotonyl-CoA carboxylase alpha subunit: BURPS668_A2053; 3-methylcrotonyl-CoA carboxylase beta subunit: BURPS668_A2055.
7. 3-Methylglutaconyl-CoA <=> (S)-3-Hydroxy-3-methylglutaryl-CoA. (S)-3-Hydroxy-3-methylglutaryl-CoA <=> 3-Methylglutaconyl-CoA + H2O (R02085, EC 4.2.1.18). Catalysed by methylglutaconyl-CoA hydratase: BURPS668_A2054.
8. (S)-3-Hydroxy-3-methylglutaryl-CoA => Acetoacetate. (S)-3-Hydroxy-3-methylglutaryl-CoA <=> Acetyl-CoA + Acetoacetate (R01360, EC 4.1.3.4). Catalysed by hydroxymethylglutaryl-CoA lyase: mvaB (BURPS668_0353).

## Further reactions
3-Methyl-2-oxobutanoic acid + Thiamin diphosphate => 2-Methyl-1-hydroxypropyl-ThPP. 3-Methyl-2-oxobutanoic acid + Thiamin diphosphate <=> 2-Methyl-1-hydroxypropyl-ThPP + CO2 (R07599, EC 1.2.4.4). Catalysed by 2-oxoisovalerate dehydrogenase E1 component subunit alpha: BURPS668_A3193; 2-oxoisovalerate dehydrogenase E1 component subunit beta: BURPS668_A3192.
2-Methyl-1-hydroxypropyl-ThPP + Enzyme N6-(lipoyl)lysine <=> [Dihydrolipoyllysine-residue (2-methylpropanoyl)transferase] S-(2-methylpropanoyl)dihydrolipoyllysine + Thiamin diphosphate (R07600, EC 1.2.4.4). Catalysed by 2-oxoisovalerate dehydrogenase E1 component subunit alpha: BURPS668_A3193; 2-oxoisovalerate dehydrogenase E1 component subunit beta: BURPS668_A3192.
(S)-3-Methyl-2-oxopentanoic acid + Thiamin diphosphate => 2-Methyl-1-hydroxybutyl-ThPP. (S)-3-Methyl-2-oxopentanoic acid + Thiamin diphosphate <=> 2-Methyl-1-hydroxybutyl-ThPP + CO2 (R07603, EC 1.2.4.4). Catalysed by 2-oxoisovalerate dehydrogenase E1 component subunit alpha: BURPS668_A3193; 2-oxoisovalerate dehydrogenase E1 component subunit beta: BURPS668_A3192.
Enzyme N6-(lipoyl)lysine + 2-Methyl-1-hydroxybutyl-ThPP => [Dihydrolipoyllysine-residue (2-methylpropanoyl)transferase] S-(2-methylbutanoyl)dihydrolipoyllysine + Thiamin diphosphate. 2-Methyl-1-hydroxybutyl-ThPP + Enzyme N6-(lipoyl)lysine <=> [Dihydrolipoyllysine-residue (2-methylpropanoyl)transferase] S-(2-methylbutanoyl)dihydrolipoyllysine + Thiamin diphosphate (R07604, EC 1.2.4.4). Catalysed by 2-oxoisovalerate dehydrogenase E1 component subunit alpha: BURPS668_A3193; 2-oxoisovalerate dehydrogenase E1 component subunit beta: BURPS668_A3192.
[Dihydrolipoyllysine-residue (2-methylpropanoyl)transferase] S-(2-methylbutanoyl)dihydrolipoyllysine => (S)-2-Methylbutanoyl-CoA + Enzyme N6-(dihydrolipoyl)lysine. (S)-2-Methylbutanoyl-CoA + Enzyme N6-(dihydrolipoyl)lysine <=> CoA + [Dihydrolipoyllysine-residue (2-methylpropanoyl)transferase] S-(2-methylbutanoyl)dihydrolipoyllysine (R03174, EC 2.3.1.168). Catalysed by 2-oxoisovalerate dehydrogenase E2 component (dihydrolipoyl transacylase): BURPS668_A3191.
(S)-2-Methylbutanoyl-CoA => 2-Methylbut-2-enoyl-CoA. (S)-2-Methylbutanoyl-CoA + Acceptor <=> 2-Methylbut-2-enoyl-CoA + Reduced acceptor (R03172, EC 1.3.8.7). Catalysed by acyl-CoA dehydrogenase: BURPS668_A2926, BURPS668_1313, BURPS668_0521, BURPS668_0641, BURPS668_A2654.
2-Methylbut-2-enoyl-CoA => (2S,3S)-3-Hydroxy-2-methylbutanoyl-CoA. (2S,3S)-3-Hydroxy-2-methylbutanoyl-CoA <=> 2-Methylbut-2-enoyl-CoA + H2O (R04204, EC 4.2.1.17). Catalysed by enoyl-CoA hydratase: BURPS668_3544; 3-hydroxyacyl-CoA dehydrogenase / enoyl-CoA hydratase / 3-hydroxybutyryl-CoA epimerase: BURPS668_0075.
(2S,3S)-3-Hydroxy-2-methylbutanoyl-CoA <=> 2-Methylacetoacetyl-CoA. (2S,3S)-3-Hydroxy-2-methylbutanoyl-CoA + NAD+ <=> 2-Methylacetoacetyl-CoA + NADH + H+ (R04203, EC 1.1.1.35). Catalysed by 3-hydroxyacyl-CoA dehydrogenase / enoyl-CoA hydratase / 3-hydroxybutyryl-CoA epimerase: BURPS668_0075.
2-Methylacetoacetyl-CoA => Propanoyl-CoA + Acetyl-CoA. Propanoyl-CoA + Acetyl-CoA <=> CoA + 2-Methylacetoacetyl-CoA (R00927, EC 2.3.1.16). Catalysed by acetyl-CoA acyltransferase: BURPS668_0682.
Acetyl-CoA <=> Acetoacetyl-CoA. 2 Acetyl-CoA <=> CoA + Acetoacetyl-CoA (R00238, EC 2.3.1.16, 2.3.1.9). Catalysed by acetyl-CoA C-acetyltransferase: bktB (BURPS668_2160), phbA (BURPS668_2165), BURPS668_0396, BURPS668_2292, BURPS668_0074; acetyl-CoA acyltransferase: BURPS668_0682.
[Dihydrolipoyllysine-residue (2-methylpropanoyl)transferase] S-(2-methylpropanoyl)dihydrolipoyllysine => 2-Methylpropanoyl-CoA + Enzyme N6-(dihydrolipoyl)lysine. 2-Methylpropanoyl-CoA + Enzyme N6-(dihydrolipoyl)lysine <=> CoA + [Dihydrolipoyllysine-residue (2-methylpropanoyl)transferase] S-(2-methylpropanoyl)dihydrolipoyllysine (R02662, EC 2.3.1.168). Catalysed by 2-oxoisovalerate dehydrogenase E2 component (dihydrolipoyl transacylase): BURPS668_A3191.
2-Methylpropanoyl-CoA => 2-Methylprop-2-enoyl-CoA. 2-Methylpropanoyl-CoA + Acceptor <=> 2-Methylprop-2-enoyl-CoA + Reduced acceptor (R02661, EC 1.3.8.7). Catalysed by acyl-CoA dehydrogenase: BURPS668_A2926, BURPS668_1313, BURPS668_0521, BURPS668_0641, BURPS668_A2654.
2-Methylprop-2-enoyl-CoA => (S)-3-Hydroxyisobutyryl-CoA. 2-Methylprop-2-enoyl-CoA + H2O <=> (S)-3-Hydroxyisobutyryl-CoA (R04224, EC 4.2.1.17). Catalysed by enoyl-CoA hydratase: BURPS668_3544; 3-hydroxyacyl-CoA dehydrogenase / enoyl-CoA hydratase / 3-hydroxybutyryl-CoA epimerase: BURPS668_0075.
(S)-3-Hydroxyisobutyrate <=> (S)-Methylmalonate semialdehyde. (S)-3-Hydroxyisobutyrate + NAD+ <=> (S)-Methylmalonate semialdehyde + NADH + H+ (R05066, EC 1.1.1.31). Catalysed by 3-hydroxyisobutyrate dehydrogenase: mmsB (BURPS668_A0921), BURPS668_A3180.
(S)-Methylmalonate semialdehyde => Methylmalonate. (S)-Methylmalonate semialdehyde + NAD+ + H2O <=> Methylmalonate + NADH + H+ (R03869, EC 1.2.1.3). Catalysed by aldehyde dehydrogenase (NAD+): BURPS668_1077, BURPS668_2129.
3-Methylcrotonyl-CoA <=> 3-Hydroxyisovaleryl-CoA. 3-Hydroxyisovaleryl-CoA <=> 3-Methylcrotonyl-CoA + H2O (R04137, EC 4.2.1.17). Catalysed by enoyl-CoA hydratase: BURPS668_3544; 3-hydroxyacyl-CoA dehydrogenase / enoyl-CoA hydratase / 3-hydroxybutyryl-CoA epimerase: BURPS668_0075.
Acetoacetate <=> Acetoacetyl-CoA. Succinyl-CoA + Acetoacetate <=> Succinate + Acetoacetyl-CoA (R00410, EC 2.8.3.5). Catalysed by 3-oxoacid CoA-transferase subunit A: BURPS668_1699; 3-oxoacid CoA-transferase subunit B: BURPS668_1700.
L-Valine <=> 3-Methyl-2-oxobutanoic acid. L-Valine + 2-Oxoglutarate <=> 3-Methyl-2-oxobutanoic acid + L-Glutamate (R01214, EC 2.6.1.42). Catalysed by branched-chain amino acid aminotransferase: ilvE.
2-Methyl-3-oxopropanoate => Propanoyl-CoA. 2-Methyl-3-oxopropanoate + CoA + NAD+ <=> Propanoyl-CoA + CO2 + NADH + H+ (R00922, EC 1.2.1.27). Catalysed by malonate-semialdehyde dehydrogenase (acetylating) / methylmalonate-semialdehyde dehydrogenase: mmsA_3 (BURPS668_A1097), mmsA_1 (BURPS668_3996), mmsA_2 (BURPS668_A0920).
L-Isoleucine <=> (S)-3-Methyl-2-oxopentanoic acid. L-Isoleucine + 2-Oxoglutarate <=> (S)-3-Methyl-2-oxopentanoic acid + L-Glutamate (R02199, EC 2.6.1.42). Catalysed by branched-chain amino acid aminotransferase: ilvE.
L-3-Aminoisobutanoate <=> (S)-Methylmalonate semialdehyde. L-Alanine + (S)-Methylmalonate semialdehyde <=> Pyruvate + L-3-Aminoisobutanoate (R04187, EC 2.6.1.18). Catalysed by beta-alanine--pyruvate transaminase: BURPS668_A1096, aptA (BURPS668_3065).

The pathway described above: Valine, leucine and isoleucine degradation - Burkholderia pseudomallei 668
KEGG pathway bpd00280
Class: Metabolism > Amino acid metabolism

## Modules complete in this genome
Leucine degradation, leucine => acetoacetate + acetyl-CoA (M00036)
